One subsystem of UTI89 (PaulineGHG/aucomana), a genome-scale metabolic model of an organism or community that the file does not name: 4 reactions and 10 genes.

1. 2,3,4-saturated fatty acyl-CoA synthetase
   a 2,3,4-saturated fatty acid + CoA + ATP → a 2,3,4-saturated fatty acyl CoA + diphosphate + AMP  (cytosol)
   Genes: (UTI89_C1999) or (UTI89_C2907)

2. multifunctional protein; 3-hydroxyacyl-CoA dehydrogenase
   a (2E)-2-enoyl-CoA + H2O → a 2,3,4-saturated (3S)-3-hydroxyacyl-CoA  (cytosol)
   Genes: (UTI89_C4431) or (UTI89_C2625) or (UTI89_C4811) or (UTI89_C4622)

3. putative enzyme
   a 2,3,4-saturated (3S)-3-hydroxyacyl-CoA + NAD+ → NADH + H+ + a 2,3,4-saturated 3-oxoacyl-CoA  (cytosol)
   Genes: (UTI89_C4431) or (UTI89_C2220) or (UTI89_C2625)

4. acetyl-CoA acetyltransferase
   CoA + a 2,3,4-saturated 3-oxoacyl-CoA → a 2,3,4-saturated fatty acyl CoA + acetyl-CoA  (cytosol)
   Genes: (UTI89_C4430) or (UTI89_C2626) or (UTI89_C2506)

Genes: UTI89_C1999, UTI89_C2907, UTI89_C4431, UTI89_C2625, UTI89_C4811, UTI89_C4622, UTI89_C4430, UTI89_C2626, UTI89_C2506, UTI89_C2220

Subsystem: fatty acid beta-oxidation II (peroxisome)